# Cardiolipin Biosynthesis CL(8:0/13:0/i-13:0/i-14:0) (SMP0228750)

Organism: Homo sapiens
Category: Metabolite Pathway / Metabolic

## Summary
Cardiolipin (CL) is an important component of the inner mitochondrial membrane where it constitutes about 20% of the total lipid composition. It is essential for the optimal function of numerous enzymes that are involved in mitochondrial energy metabolism (Wikipedia). Cardiolipin biosynthesis occurs mainly in the mitochondria, but there also exists an alternative synthesis route for CDP-diacylglycerol that takes place in the endoplasmic reticulum. This second route may supplement this pathway. All membrane-localized enzymes are coloured dark green in the image. First, dihydroxyacetone phosphate (or glycerone phosphate) from glycolysis is used by the cytosolic enzyme glycerol-3-phosphate dehydrogenase [NAD(+)] to synthesize sn-glycerol 3-phosphate. Second, the mitochondrial outer membrane enzyme glycerol-3-phosphate acyltransferase esterifies an acyl-group to the sn-1 position of sn-glycerol 3-phosphate to form 1-acyl-sn-glycerol 3-phosphate (lysophosphatidic acid or LPA). Third, the enzyme 1-acyl-sn-glycerol-3-phosphate acyltransferase converts LPA into phosphatidic acid (PA or 1,2-diacyl-sn-glycerol 3-phosphate) by esterifying an acyl-group to the sn-2 position of the glycerol backbone. PA is then transferred to the inner mitochondrial membrane to continue cardiolipin synthesis. Fourth, magnesium-dependent phosphatidate cytidylyltransferase catalyzes the conversion of PA into CDP-diacylglycerol. Fifth, CDP-diacylglycerol--glycerol-3-phosphate 3-phosphatidyltransferase synthesizes phosphatidylglycerophosphate (PGP). Sixth, phosphatidylglycerophosphatase and protein-tyrosine phosphatase dephosphorylates PGP to form phosphatidylglycerol (PG). Last, cardiolipin synthase catalyzes the synthesis of cardiolipin by transferring a phosphatidyl group from a second CDP-diacylglycerol to PG. It requires a divalent metal cation cofactor.

## Proteins
Glycerol-3-phosphate dehydrogenase [NAD(+)], cytoplasmic (GPD1, P21695); 1-Acyl-sn-glycerol-3-phosphate acyltransferase epsilon (AGPAT5, Q9NUQ2); Phosphatidate cytidylyltransferase 2 (CDS2, O95674); CDP-diacylglycerol--glycerol-3-phosphate 3-phosphatidyltransferase, mitochondrial (PGS1, Q32NB8); Phosphatidylglycerophosphatase and protein-tyrosine phosphatase 1 (PTPMT1, Q8WUK0); Cardiolipin synthase (CRLS1, Q9UJA2); Glycerol-3-phosphate acyltransferase

## Genes in the diagram
GPAM

## Metabolites
CDP-DG(i-13:0/i-14:0); Coenzyme A; Cytidine monophosphate; Cytidine triphosphate; Dihydroxyacetone phosphate; Glycerol 3-phosphate; Hydrogen Ion; LysoPA(8:0/0:0); NAD; NADH; Octanoyl-CoA; PA(8:0/13:0); PG(16:0/16:0); Phosphate; Pyrophosphate; Tridecanoyl-CoA; Water

## Reactions among these elements
1. Dihydroxyacetone phosphate + NADH => Glycerol 3-phosphate + NAD; enzyme: Glycerol-3-phosphate dehydrogenase [NAD(+)], cytoplasmic (GPD1)
2. Octanoyl-CoA + Glycerol 3-phosphate => Coenzyme A + LysoPA(8:0/0:0); enzyme: Glycerol-3-phosphate acyltransferase (GPAM)
3. LysoPA(8:0/0:0) + Tridecanoyl-CoA => Coenzyme A + PA(8:0/13:0); enzyme: 1-Acyl-sn-glycerol-3-phosphate acyltransferase epsilon

## References
PMID 16678169, PMID 21173190, PMID 22409430, PMID 18238778, PMID 24549054, PMID 7772607, PMID 14702039, PMID 17974005